# Metabolic pathways - Pendulispora rubella (part 3 of 9)
KEGG pathway prue01100
Organism: Pendulispora rubella (Prokaryotes > Bacteria > Myxococcota > Pendulispora)
Projected from a reference pathway through KEGG orthologs, so not all of it need apply to this organism.

Fatty acid biosynthesis, initiation (module M00082, complete in this genome)
- Alternative to steps 3-4: Acetyl-CoA + Malonyl-[acyl-carrier protein] <=> Acetoacetyl-[acp]. Acetyl-CoA + Malonyl-[acyl-carrier protein] <=> Acetoacetyl-[acp] + CoA + CO2 (R10707, EC 2.3.1.180). Catalysed by 3-oxoacyl-[acyl-carrier-protein] synthase III: LVJ94_21020, LVJ94_21650, LVJ94_23605, LVJ94_33010, LVJ94_34345, LVJ94_34350, LVJ94_51235.

Glycogen biosynthesis, glucose-1P => glycogen/starch (module M00854, complete in this genome)
1. D-Glucose 1-phosphate <=> UDP-glucose. UTP + D-Glucose 1-phosphate <=> Diphosphate + UDP-glucose (R00289, EC 2.7.7.9). Catalysed by UTP--glucose-1-phosphate uridylyltransferase: LVJ94_00125.
2. UDP-glucose <=> Amylose. Reaction R00292. No gene is listed for this step.
3. From the substrate of step 1: D-Glucose 1-phosphate <=> ADP-glucose. ATP + D-Glucose 1-phosphate <=> Diphosphate + ADP-glucose (R00948, EC 2.7.7.27). Catalysed by glucose-1-phosphate adenylyltransferase: glgC (LVJ94_04845).
4. ADP-glucose <=> Amylose. ADP-glucose + Amylose <=> ADP + Amylose (R02421, EC 2.4.1.21). Catalysed by starch synthase: LVJ94_10810, glgA (LVJ94_16685).
5. Amylose <=> Starch (R02110, EC 2.4.1.18). Catalysed by 1,4-alpha-glucan branching enzyme: glgB (LVJ94_05570); 1,4-alpha-glucan branching enzyme: LVJ94_52335.

Lipoic acid biosynthesis, plants and bacteria, octanoyl-ACP => dihydrolipoyl-E2/H (module M00881, complete in this genome)
1. Octanoyl-[acp] <=> [Lipoyl-carrier protein E2]-N6-octanoyl-L-lysine. Octanoyl-[acp] + Lipoyl-carrier protein E2 <=> [Lipoyl-carrier protein E2]-N6-octanoyl-L-lysine + Acyl-carrier protein (R12427, EC 2.3.1.181). Catalysed by lipoyl(octanoyl) transferase: lipB (LVJ94_12890).
2. [Lipoyl-carrier protein E2]-N6-octanoyl-L-lysine <=> Enzyme N6-(dihydrolipoyl)lysine. [Lipoyl-carrier protein E2]-N6-octanoyl-L-lysine + [Fe-S] cluster scaffold protein carrying a [4Fe-4S]2+ cluster + 2 S-Adenosyl-L-methionine + 2 Reduced [2Fe-2S] ferredoxin + 8 H+ <=> Enzyme N6-(dihydrolipoyl)lysine + [Fe-S] cluster scaffold protein + 2 Hydrogen sulfide + 4 Fe2+ + 2 L-Methionine + 2 5'-Deoxyadenosine + 2 Oxidized [2Fe-2S] ferredoxin (R12423, EC 2.8.1.8). Catalysed by lipoyl synthase: lipA (LVJ94_14925).
3. From the substrate of step 1: Octanoyl-[acp] <=> [Glycine cleavage system H]-N6-octanoyl-L-lysine. Octanoyl-[acp] + Glycine cleavage system H <=> [Glycine cleavage system H]-N6-octanoyl-L-lysine + Acyl-carrier protein (R12428, EC 2.3.1.181). Catalysed by lipoyl(octanoyl) transferase: lipB.
4. [Glycine cleavage system H]-N6-octanoyl-L-lysine <=> Dihydrolipoylprotein. [Glycine cleavage system H]-N6-octanoyl-L-lysine + [Fe-S] cluster scaffold protein carrying a [4Fe-4S]2+ cluster + 2 S-Adenosyl-L-methionine + 2 Reduced [2Fe-2S] ferredoxin + 8 H+ <=> Dihydrolipoylprotein + [Fe-S] cluster scaffold protein + 2 Hydrogen sulfide + 4 Fe2+ + 2 L-Methionine + 2 5'-Deoxyadenosine + 2 Oxidized [2Fe-2S] ferredoxin (R12424, EC 2.8.1.8). Catalysed by lipoyl synthase: lipA.

Guanine ribonucleotide degradation, GMP => Urate (module M00959, complete in this genome)
1. GMP <=> Guanosine. GMP + H2O <=> Guanosine + Orthophosphate (R01227, EC 3.1.3.5). Catalysed by 5'-nucleotidase: LVJ94_23150; 5'/3'-nucleotidase: surE, LVJ94_32000; 5'-nucleotidase / UDP-sugar diphosphatase: LVJ94_31125.
2. Guanosine <=> Guanine. Guanosine + Orthophosphate <=> Guanine + alpha-D-Ribose 1-phosphate (R02147, EC 2.4.2.1). Catalysed by purine-nucleoside phosphorylase: LVJ94_52675; purine-nucleoside/S-methyl-5'-thioadenosine phosphorylase / adenosine deaminase: LVJ94_44255.
3. Guanine <=> Xanthine. Guanine + H2O <=> Xanthine + Ammonia (R01676, EC 3.5.4.3). Catalysed by guanine deaminase: guaD (LVJ94_03850).
4. Xanthine <=> Urate. Reaction R02103 (LVJ94_02570, LVJ94_05290, LVJ94_46870, LVJ94_02565, LVJ94_05295, LVJ94_46865, LVJ94_02560, LVJ94_05300, LVJ94_46860), as in step 7 of module M00958.

UDP-GalNAcA biosynthesis, UDP-GlcNAc => UDP-GalNAcA (module M01036, complete in this genome)
1. UDP-N-acetyl-alpha-D-glucosamine <=> UDP-N-acetyl-2-amino-2-deoxy-D-glucuronate. UDP-N-acetyl-alpha-D-glucosamine + 2 NAD+ + H2O <=> UDP-N-acetyl-2-amino-2-deoxy-D-glucuronate + 2 NADH + 2 H+ (R00421, EC 1.1.1.136). Catalysed by UDP-N-acetyl-D-glucosamine/UDP-N-acetyl-D-galactosamine dehydrogenase: LVJ94_18875.
2. UDP-N-acetyl-2-amino-2-deoxy-D-glucuronate <=> UDP-N-acetyl-D-galactosaminuronic acid (R08706, EC 5.1.3.45). Catalysed by UDP-N-acetylglucosamine/UDP-N-acetyl-alpha-D-glucosaminouronate 4-epimerase: LVJ94_39960, LVJ94_43995.
3. From the substrate of step 1: UDP-N-acetyl-alpha-D-glucosamine <=> UDP-N-acetyl-D-galactosamine (R00418, EC 5.1.3.7). Catalysed by UDP-N-acetylglucosamine/UDP-N-acetyl-alpha-D-glucosaminouronate 4-epimerase: LVJ94_39960, LVJ94_43995.
4. UDP-N-acetyl-D-galactosamine <=> UDP-N-acetyl-D-galactosaminuronic acid. UDP-N-acetyl-D-galactosamine + 2 NAD+ + H2O <=> UDP-N-acetyl-D-galactosaminuronic acid + 2 NADH + 2 H+ (R06894, EC 1.1.1.-). Catalysed by UDP-N-acetyl-D-glucosamine/UDP-N-acetyl-D-galactosamine dehydrogenase: LVJ94_18875.

C10-C20 isoprenoid biosynthesis, bacteria (module M00364, complete in this genome)
1. Dimethylallyl diphosphate + Isopentenyl diphosphate <=> Geranyl diphosphate. Dimethylallyl diphosphate + Isopentenyl diphosphate <=> Diphosphate + Geranyl diphosphate (R01658, EC 2.5.1.1). Catalysed by geranylgeranyl diphosphate synthase, type I: LVJ94_01765, LVJ94_20030, LVJ94_20920, LVJ94_29315; geranylgeranyl diphosphate synthase, type II: LVJ94_01690.
2. Geranyl diphosphate + Isopentenyl diphosphate <=> trans,trans-Farnesyl diphosphate. Geranyl diphosphate + Isopentenyl diphosphate <=> Diphosphate + trans,trans-Farnesyl diphosphate (R02003, EC 2.5.1.10). Catalysed by geranylgeranyl diphosphate synthase, type I: LVJ94_01765, LVJ94_20030, LVJ94_20920, LVJ94_29315; geranylgeranyl diphosphate synthase, type II: LVJ94_01690.
3. trans,trans-Farnesyl diphosphate + Isopentenyl diphosphate <=> Geranylgeranyl diphosphate. trans,trans-Farnesyl diphosphate + Isopentenyl diphosphate <=> Diphosphate + Geranylgeranyl diphosphate (R02061, EC 2.5.1.29). Catalysed by geranylgeranyl diphosphate synthase, type I: LVJ94_01765, LVJ94_20030, LVJ94_20920, LVJ94_29315; geranylgeranyl diphosphate synthase, type II: LVJ94_01690.

Proline biosynthesis, glutamate => proline (module M00015, complete in this genome)
1. L-Glutamate <=> L-Glutamyl 5-phosphate. ATP + L-Glutamate <=> ADP + L-Glutamyl 5-phosphate (R00239, EC 2.7.2.11). Catalysed by glutamate 5-kinase: proB (LVJ94_52720).
2. L-Glutamyl 5-phosphate <=> L-Glutamate 5-semialdehyde. L-Glutamate 5-semialdehyde + Orthophosphate + NADP+ <=> L-Glutamyl 5-phosphate + NADPH + H+ (R03313, EC 1.2.1.41). Catalysed by glutamate-5-semialdehyde dehydrogenase: LVJ94_11145.
3. L-Glutamate 5-semialdehyde <=> (S)-1-Pyrroline-5-carboxylate. L-Glutamate 5-semialdehyde <=> (S)-1-Pyrroline-5-carboxylate + H2O (R03314). Non-enzymatic.
4. (S)-1-Pyrroline-5-carboxylate <=> L-Proline. L-Proline + NADP+ <=> (S)-1-Pyrroline-5-carboxylate + NADPH + H+ (R01251, EC 1.5.1.2). Catalysed by pyrroline-5-carboxylate reductase: proC (LVJ94_45980).

Acylglycerol degradation (module M00098, complete in this genome)
1. Triacylglycerol <=> 1,2-Diacyl-sn-glycerol. Triacylglycerol + H2O <=> 1,2-Diacyl-sn-glycerol + Fatty acid (R02250, EC 3.1.1.3). Catalysed by triacylglycerol lipase: LVJ94_15305.
2. 1,2-Diacyl-sn-glycerol <=> 1-Acylglycerol. 1,2-Diacyl-sn-glycerol + H2O <=> 1-Acylglycerol + Fatty acid (R02687, EC 3.1.1.3). Catalysed by triacylglycerol lipase: LVJ94_15305.
3. 1-Acylglycerol <=> Glycerol. 1-Acylglycerol + H2O <=> Glycerol + Fatty acid (R01351, EC 3.1.1.23). Catalysed by acylglycerol lipase: LVJ94_12445, LVJ94_33775.

Pyruvate oxidation, pyruvate => acetyl-CoA (module M00307, complete in this genome)
1. Pyruvate + Thiamin diphosphate => 2-(alpha-Hydroxyethyl)thiamine diphosphate. Pyruvate + Thiamin diphosphate <=> 2-(alpha-Hydroxyethyl)thiamine diphosphate + CO2 (R00014, EC 1.2.4.1, 2.2.1.6). Catalysed by pyruvate dehydrogenase E1 component subunit alpha: pdhA (LVJ94_15015), LVJ94_20125, LVJ94_23820; pyruvate dehydrogenase E1 component subunit beta: LVJ94_15010, LVJ94_16555, LVJ94_20120; acetolactate synthase I/II/III large subunit: LVJ94_16010, LVJ94_20880, ilvB, LVJ94_24990, LVJ94_51420; acetolactate synthase I/III small subunit: ilvN.
2. 2-(alpha-Hydroxyethyl)thiamine diphosphate + Enzyme N6-(lipoyl)lysine <=> [Dihydrolipoyllysine-residue acetyltransferase] S-acetyldihydrolipoyllysine + Thiamin diphosphate (R03270, EC 1.2.4.1). Catalysed by pyruvate dehydrogenase E1 component subunit alpha: pdhA, LVJ94_20125, LVJ94_23820; pyruvate dehydrogenase E1 component subunit beta: LVJ94_15010, LVJ94_16555, LVJ94_20120.
3. [Dihydrolipoyllysine-residue acetyltransferase] S-acetyldihydrolipoyllysine => Acetyl-CoA + Enzyme N6-(dihydrolipoyl)lysine. Acetyl-CoA + Enzyme N6-(dihydrolipoyl)lysine <=> CoA + [Dihydrolipoyllysine-residue acetyltransferase] S-acetyldihydrolipoyllysine (R02569, EC 2.3.1.12). Catalysed by pyruvate dehydrogenase E2 component (dihydrolipoyllysine-residue acetyltransferase): LVJ94_15005, LVJ94_16560, LVJ94_20115.
- Alternative to steps 1-3: Pyruvate <=> Acetyl-CoA. Pyruvate + CoA + NAD+ <=> Acetyl-CoA + CO2 + NADH + H+ (R00209, EC 1.2.1.104). Catalysed by pyruvate dehydrogenase E1 component subunit alpha: pdhA, LVJ94_20125, LVJ94_23820; pyruvate dehydrogenase E1 component subunit beta: LVJ94_15010, LVJ94_16555, LVJ94_20120; dihydrolipoyl dehydrogenase: lpdA; pyruvate dehydrogenase E2 component (dihydrolipoyllysine-residue acetyltransferase): LVJ94_15005, LVJ94_16560, LVJ94_20115. Alternatively: 2 Reduced ferredoxin + Acetyl-CoA + CO2 + 2 H+ <=> 2 Oxidized ferredoxin + Pyruvate + CoA (R01196, EC 1.2.7.11). Catalysed by 2-oxoglutarate/2-oxoacid ferredoxin oxidoreductase subunit alpha: LVJ94_07445; 2-oxoglutarate/2-oxoacid ferredoxin oxidoreductase subunit beta: LVJ94_07440.
4. Enzyme N6-(dihydrolipoyl)lysine <=> Enzyme N6-(lipoyl)lysine. Reaction R07618 (lpdA), as in step 6 of module M00009.

Phosphatidylethanolamine (PE) biosynthesis, PA => PS => PE (module M00093, complete in this genome)
1. Phosphatidate <=> CDP-diacylglycerol. CTP + Phosphatidate <=> Diphosphate + CDP-diacylglycerol (R01799, EC 2.7.7.41). Catalysed by phosphatidate cytidylyltransferase: LVJ94_40410.
2. CDP-diacylglycerol <=> Phosphatidylserine. CDP-diacylglycerol + L-Serine <=> CMP + Phosphatidylserine (R01800, EC 2.7.8.8). Catalysed by CDP-diacylglycerol---serine O-phosphatidyltransferase: LVJ94_33530, LVJ94_40880.
3. Phosphatidylserine <=> Phosphatidylethanolamine. Phosphatidylserine <=> Phosphatidylethanolamine + CO2 (R02055, EC 4.1.1.65). Catalysed by phosphatidylserine decarboxylase: asd (LVJ94_24385), asd (LVJ94_33525).

Arginine biosynthesis, ornithine => arginine (module M00844, complete in this genome)
1. Carbamoyl phosphate + L-Ornithine <=> L-Citrulline. Carbamoyl phosphate + L-Ornithine <=> Orthophosphate + L-Citrulline (R01398, EC 2.1.3.3). Catalysed by ornithine carbamoyltransferase: argF (LVJ94_45935).
2. L-Citrulline + L-Aspartate <=> N-(L-Arginino)succinate. ATP + L-Citrulline + L-Aspartate <=> AMP + Diphosphate + N-(L-Arginino)succinate (R01954, EC 6.3.4.5). Catalysed by argininosuccinate synthase: LVJ94_17075, argG (LVJ94_43735).
3. N-(L-Arginino)succinate <=> L-Arginine + Fumarate. N-(L-Arginino)succinate <=> Fumarate + L-Arginine (R01086, EC 4.3.2.1). Catalysed by argininosuccinate lyase: argH (LVJ94_17070), argH (LVJ94_17085), argH (LVJ94_45940).

UDP-Xyl/L-Ara biosynthesis, UDP-Glc => UDP-Xyl => UDP-L-Ala (module M00997, complete in this genome)
1. UDP-glucose <=> UDP-glucuronate. UDP-glucose + H2O + 2 NAD+ <=> UDP-glucuronate + 2 NADH + 2 H+ (R00286, EC 1.1.1.22). Catalysed by UDPglucose 6-dehydrogenase: LVJ94_14345.
2. UDP-glucuronate <=> UDP-D-xylose. UDP-glucuronate <=> UDP-D-xylose + CO2 (R01384, EC 4.1.1.35). Catalysed by UDP-glucuronate decarboxylase: LVJ94_14165.
3. UDP-D-xylose <=> UDP-L-arabinose. UDP-L-arabinose <=> UDP-D-xylose (R01473, EC 5.1.3.5). Catalysed by UDP-arabinose 4-epimerase: galE (LVJ94_14175).

GDP-D-Rha biosynthesis, GDP-Man => GDP-D-Rha (module M01018, complete in this genome)
1. GDP-mannose <=> GDP-4-dehydro-6-deoxy-D-mannose. GDP-mannose <=> GDP-4-dehydro-6-deoxy-D-mannose + H2O (R00888, EC 4.2.1.47). Catalysed by GDPmannose 4,6-dehydratase: gmd (LVJ94_14340).
2. GDP-4-dehydro-6-deoxy-D-mannose <=> GDP-6-deoxy-D-mannose. GDP-6-deoxy-D-mannose + NAD+ <=> GDP-4-dehydro-6-deoxy-D-mannose + NADH + H+ (R03397, EC 1.1.1.281). Catalysed by GDP-4-dehydro-6-deoxy-D-mannose reductase: LVJ94_14335. Alternatively: GDP-6-deoxy-D-mannose + NADP+ <=> GDP-4-dehydro-6-deoxy-D-mannose + NADPH + H+ (R03399, EC 1.1.1.281). Catalysed by GDP-4-dehydro-6-deoxy-D-mannose reductase: LVJ94_14335.

Cysteine biosynthesis, serine => cysteine (module M00021, complete in this genome)
1. L-Serine <=> O-Acetyl-L-serine. L-Serine + Acetyl-CoA <=> O-Acetyl-L-serine + CoA (R00586, EC 2.3.1.30). Catalysed by serine O-acetyltransferase: cysE (LVJ94_04740).
2. O-Acetyl-L-serine + Hydrogen sulfide <=> L-Cysteine. O-Acetyl-L-serine + Hydrogen sulfide <=> L-Cysteine + Acetate (R00897, EC 2.5.1.47). Catalysed by cysteine synthase: LVJ94_52900.

Cysteine biosynthesis, homocysteine + serine => cysteine (module M00338, complete in this genome)
1. L-Serine + L-Homocysteine <=> L-Cystathionine. L-Serine + L-Homocysteine <=> L-Cystathionine + H2O (R01290, EC 4.2.1.22). Catalysed by cystathionine beta-synthase: LVJ94_44260.
2. L-Cystathionine <=> L-Cysteine. L-Cystathionine + H2O <=> L-Cysteine + Ammonia + 2-Oxobutanoate (R01001, EC 4.4.1.1). Catalysed by cystathionine gamma-lyase: LVJ94_35865.

Glutathione biosynthesis, glutamate => glutathione (module M00118, complete in this genome)
1. L-Glutamate <=> gamma-L-Glutamyl-L-cysteine. ATP + L-Glutamate + L-Cysteine <=> ADP + Orthophosphate + gamma-L-Glutamyl-L-cysteine (R00894, EC 6.3.2.2). Catalysed by glutamate---cysteine ligase: LVJ94_07345, LVJ94_20975; glutamate---cysteine ligase / carboxylate-amine ligase: LVJ94_23415, LVJ94_48045.
2. gamma-L-Glutamyl-L-cysteine <=> Glutathione. ATP + gamma-L-Glutamyl-L-cysteine + Glycine <=> ADP + Orthophosphate + Glutathione (R00497, EC 6.3.2.3). Catalysed by glutathione synthase: gshB (LVJ94_46845).

CAM (Crassulacean acid metabolism), light (module M00169, complete in this genome)
1. (S)-Malate <=> Pyruvate + CO2. (S)-Malate + NADP+ <=> Pyruvate + CO2 + NADPH + H+ (R00216, EC 1.1.1.40). Catalysed by malate dehydrogenase (oxaloacetate-decarboxylating)(NADP+): LVJ94_30060.
2. Pyruvate <=> Phosphoenolpyruvate. ATP + Pyruvate + Orthophosphate <=> AMP + Phosphoenolpyruvate + Diphosphate (R00206, EC 2.7.9.1). Catalysed by pyruvate, orthophosphate dikinase: ppdK (LVJ94_09115).

Reductive citrate cycle (Arnon-Buchanan cycle) (module M00173, partly present)
1. Acetyl-CoA <=> Pyruvate. Reaction R01196 (LVJ94_07445, LVJ94_07440), as in the alternative to steps 1-3 of module M00307.
2. Pyruvate <=> Phosphoenolpyruvate. ATP + Pyruvate + H2O <=> AMP + Phosphoenolpyruvate + Orthophosphate (R00199, EC 2.7.9.2). Catalysed by pyruvate, water dikinase: LVJ94_33545. Alternatively: Reaction R00206 (ppdK), as in step 2 of module M00169.
3. Phosphoenolpyruvate <=> Oxaloacetate. Orthophosphate + Oxaloacetate <=> H2O + Phosphoenolpyruvate + CO2 (R00345, EC 4.1.1.31). Catalysed by phosphoenolpyruvate carboxylase: LVJ94_09740.
- Alternative to steps 2-3: Pyruvate <=> Oxaloacetate. ATP + Pyruvate + HCO3- <=> ADP + Orthophosphate + Oxaloacetate (R00344, EC 6.4.1.1). Catalysed by pyruvate carboxylase subunit A: LVJ94_22720.
4. Oxaloacetate <=> (S)-Malate. Reaction R00342 (mdh), as in step 10 of module M00009.
5. (S)-Malate <=> Fumarate. Reaction R01082 (fumC), as in step 9 of module M00009.
6. Fumarate <=> Succinate. Reaction R02164 (LVJ94_10115, sdhA, LVJ94_10120, sdhB, LVJ94_46895), as in step 8 of module M00009.
7. Succinate <=> Succinyl-CoA. Reaction R00405 (sucD, sucC), as in step 7 of module M00009.
8. Succinyl-CoA <=> 2-Oxoglutarate. Reaction R01197 (LVJ94_07445, LVJ94_07440), as in the alternative to steps 4-5 of module M00009.
9. 2-Oxoglutarate <=> Isocitrate. Reaction R00267 (icd), as in step 3 of module M00009.
10. Isocitrate <=> cis-Aconitate. Reaction R01900 (acnA), as in step 2 of module M00009.
11. cis-Aconitate <=> Citrate. Reaction R01325 (acnA), as in step 2 of module M00009.
12. Citrate <=> (3S)-Citryl-CoA. Reaction R01322. No gene is listed for this step.
13. (3S)-Citryl-CoA <=> Oxaloacetate + Acetyl-CoA. Reaction R00354. No gene is listed for this step.

Cobalamin biosynthesis, anaerobic, uroporphyrinogen III => sirohydrochlorin => cobyrinate a,c-diamide (module M00924, partly present)
1. Uroporphyrinogen III <=> Precorrin 2. 2 S-Adenosyl-L-methionine + Uroporphyrinogen III <=> 2 S-Adenosyl-L-homocysteine + Precorrin 2 (R03194, EC 2.1.1.107). Catalysed by uroporphyrin-III C-methyltransferase: cobA (LVJ94_11020); uroporphyrinogen III methyltransferase / synthase: LVJ94_35485.
2. Precorrin 2 <=> Sirohydrochlorin. Precorrin 2 + NAD+ <=> Sirohydrochlorin + NADH + H+ (R03947, EC 1.3.1.76). Catalysed by precorrin-2 dehydrogenase: LVJ94_11050.
3. Sirohydrochlorin <=> Cobalt-sirohydrochlorin. Sirohydrochlorin + Cobalt ion <=> Cobalt-sirohydrochlorin + 2 H+ (R05807, EC 4.99.1.3). Catalysed by sirohydrochlorin cobaltochelatase: LVJ94_51945.
4. Cobalt-sirohydrochlorin <=> Cobalt-factor III. Cobalt-sirohydrochlorin + S-Adenosyl-L-methionine <=> Cobalt-factor III + S-Adenosyl-L-homocysteine (R05808, EC 2.1.1.151). Catalysed by precorrin-2/cobalt-factor-2 C20-methyltransferase: cobI (LVJ94_51985).
5. Cobalt-factor III <=> Cobalt-precorrin 4. S-Adenosyl-L-methionine + Cobalt-factor III + Reduced acceptor <=> S-Adenosyl-L-homocysteine + Cobalt-precorrin 4 + Acceptor (R11580, EC 2.1.1.272). Catalysed by precorrin-3B C17-methyltransferase / cobalt-factor III methyltransferase: cobJ (LVJ94_51995).
6. Cobalt-precorrin 4 <=> Cobalt-precorrin 5A. Cobalt-precorrin 4 + S-Adenosyl-L-methionine <=> Cobalt-precorrin 5A + S-Adenosyl-L-homocysteine (R05810, EC 2.1.1.271). Catalysed by precorrin-4/cobalt-precorrin-4 C11-methyltransferase: cobM (LVJ94_52005).
7. Cobalt-precorrin 5A <=> Cobalt-precorrin 5B. Cobalt-precorrin 5A + H2O <=> Cobalt-precorrin 5B + Acetaldehyde (R07772, EC 3.7.1.12). Catalysed by cobalt-precorrin 5A hydrolase: LVJ94_51990.
8. Cobalt-precorrin 5B <=> Cobalt-precorrin 6. Cobalt-precorrin 5B + S-Adenosyl-L-methionine <=> Cobalt-precorrin 6 + S-Adenosyl-L-homocysteine (R07773, EC 2.1.1.195). Catalysed by cobalt-precorrin-5B (C1)-methyltransferase: LVJ94_51970.
9. Cobalt-precorrin 6 <=> Cobalt-dihydro-precorrin 6. Reaction R05812. No gene is listed for this step.
10. Cobalt-dihydro-precorrin 6 <=> Cobalt-precorrin 7. Cobalt-dihydro-precorrin 6 + S-Adenosyl-L-methionine <=> Cobalt-precorrin 7 + S-Adenosyl-L-homocysteine + CO2 (R07774, EC 2.1.1.196). Catalysed by precorrin-6B C5,15-methyltransferase / cobalt-precorrin-6B C5,C15-methyltransferase: cbiE (LVJ94_51980).
11. Cobalt-precorrin 7 <=> Cobalt-precorrin 8. Cobalt-precorrin 7 + S-Adenosyl-L-methionine <=> Cobalt-precorrin 8 + S-Adenosyl-L-homocysteine (R07775, EC 2.1.1.289). Catalysed by precorrin-6B C5,15-methyltransferase / cobalt-precorrin-6B C5,C15-methyltransferase: cbiE.
12. Cobalt-precorrin 8 <=> Cobyrinate (R05814, EC 5.4.99.60). Catalysed by precorrin-8X/cobalt-precorrin-8 methylmutase: LVJ94_51975.
13. Cobyrinate <=> Cob(II)yrinate a,c diamide. Cobyrinate + 2 L-Glutamine + 2 ATP + 2 H2O <=> Cob(II)yrinate a,c diamide + 2 L-Glutamate + 2 ADP + 2 Orthophosphate (R05815, EC 6.3.5.11). Catalysed by cobyrinic acid a,c-diamide synthase: LVJ94_52015.

Methionine biosynthesis, aspartate => homoserine => methionine (module M00017, partly present)
1. L-Aspartate <=> 4-Phospho-L-aspartate. Reaction R00480 (LVJ94_18715, LVJ94_41110), as in step 1 of module M00016.
2. 4-Phospho-L-aspartate <=> L-Aspartate 4-semialdehyde. Reaction R02291 (LVJ94_00065), as in step 2 of module M00016.
3. L-Aspartate 4-semialdehyde <=> L-Homoserine. Reaction R01773 (LVJ94_15340), as in step 3 of module M00018. Alternatively: Reaction R01775 (LVJ94_15340), as in step 3 of module M00018.
4. L-Homoserine <=> O-Succinyl-L-homoserine. Succinyl-CoA + L-Homoserine <=> CoA + O-Succinyl-L-homoserine (R01777, EC 2.3.1.46). Catalysed by homoserine O-acetyltransferase/O-succinyltransferase: LVJ94_01675, LVJ94_33225.
5. O-Succinyl-L-homoserine <=> L-Cystathionine. O-Succinyl-L-homoserine + L-Cysteine <=> L-Cystathionine + Succinate (R03260, EC 2.5.1.48). Catalysed by cystathionine gamma-synthase: LVJ94_06400, LVJ94_36420.
6. From the product of step 3: L-Homoserine <=> O-Phospho-L-homoserine. Reaction R01771 (LVJ94_10870), as in step 4 of module M00018.
7. O-Phospho-L-homoserine <=> L-Cystathionine. Reaction R13363. No gene is listed for this step.
8. L-Cystathionine <=> L-Homocysteine. Reaction R01286. No gene is listed for this step.
9. L-Homocysteine <=> L-Methionine. 5-Methyltetrahydrofolate + L-Homocysteine <=> Tetrahydrofolate + L-Methionine (R00946, EC 2.1.1.13). Catalysed by 5-methyltetrahydrofolate--homocysteine methyltransferase: metH (LVJ94_13360); methionine synthase / methylenetetrahydrofolate reductase (NADH): LVJ94_24215. Alternatively: 5-Methyltetrahydropteroyltri-L-glutamate + L-Homocysteine <=> Tetrahydropteroyltri-L-glutamate + L-Methionine (R04405, EC 2.1.1.14). Catalysed by 5-methyltetrahydropteroyltriglutamate--homocysteine methyltransferase: metE (LVJ94_20490), LVJ94_34020.

Phenylacetate degradation, phenylaxetate => acetyl-CoA/succinyl-CoA (module M00878, partly present)
1. Phenylacetic acid <=> Phenylacetyl-CoA. ATP + Phenylacetic acid + CoA <=> AMP + Diphosphate + Phenylacetyl-CoA (R02539, EC 6.2.1.30). Catalysed by phenylacetate-CoA ligase: paaF (LVJ94_05385).
2. Phenylacetyl-CoA <=> 2-(1,2-Epoxy-1,2-dihydrophenyl)acetyl-CoA. Phenylacetyl-CoA + Oxygen + NADPH + H+ <=> 2-(1,2-Epoxy-1,2-dihydrophenyl)acetyl-CoA + H2O + NADP+ (R09838, EC 1.14.13.149). Catalysed by ring-1,2-phenylacetyl-CoA epoxidase subunit PaaA: paaA (LVJ94_05365); ring-1,2-phenylacetyl-CoA epoxidase subunit PaaB: paaB (LVJ94_05370); ring-1,2-phenylacetyl-CoA epoxidase subunit PaaC: paaC (LVJ94_05360), paaC (LVJ94_05400); ring-1,2-phenylacetyl-CoA epoxidase subunit PaaD: paaJ (LVJ94_05355); ring-1,2-phenylacetyl-CoA epoxidase subunit PaaE: paaK (LVJ94_05350).
3. 2-(1,2-Epoxy-1,2-dihydrophenyl)acetyl-CoA <=> 2-Oxepin-2(3H)-ylideneacetyl-CoA (R09837, EC 5.3.3.18). Catalysed by 2-(1,2-epoxy-1,2-dihydrophenyl)acetyl-CoA isomerase: paaG (LVJ94_05390), LVJ94_13650, LVJ94_18320.
4. 2-Oxepin-2(3H)-ylideneacetyl-CoA <=> 3-Oxo-5,6-dehydrosuberyl-CoA semialdehyde. 2-Oxepin-2(3H)-ylideneacetyl-CoA + H2O <=> 3-Oxo-5,6-dehydrosuberyl-CoA semialdehyde (R09836, EC 3.3.2.12). Catalysed by oxepin-CoA hydrolase / 3-oxo-5,6-dehydrosuberyl-CoA semialdehyde dehydrogenase: paaZ (LVJ94_05395), LVJ94_08825.
5. 3-Oxo-5,6-dehydrosuberyl-CoA semialdehyde <=> 3-Oxo-5,6-dehydrosuberyl-CoA. 3-Oxo-5,6-dehydrosuberyl-CoA semialdehyde + NADP+ + H2O <=> 3-Oxo-5,6-dehydrosuberyl-CoA + NADPH + H+ (R09820, EC 1.2.1.91). Catalysed by oxepin-CoA hydrolase / 3-oxo-5,6-dehydrosuberyl-CoA semialdehyde dehydrogenase: paaZ, LVJ94_08825.
6. 3-Oxo-5,6-dehydrosuberyl-CoA <=> 5-Carboxy-2-pentenoyl-CoA. 3-Oxo-5,6-dehydrosuberyl-CoA + CoA <=> 5-Carboxy-2-pentenoyl-CoA + Acetyl-CoA (R09839, EC 2.3.1.223). Catalysed by 2-(1,2-epoxy-1,2-dihydrophenyl)acetyl-CoA isomerase: paaG, LVJ94_13650, LVJ94_18320.
7. 5-Carboxy-2-pentenoyl-CoA <=> (3S)-3-Hydroxyadipyl-CoA. 5-Carboxy-2-pentenoyl-CoA + H2O <=> (3S)-3-Hydroxyadipyl-CoA (R06942, EC 4.2.1.17). Catalysed by 3-hydroxyacyl-CoA dehydrogenase / enoyl-CoA hydratase / 3-hydroxybutyryl-CoA epimerase: fadJ.
8. (3S)-3-Hydroxyadipyl-CoA <=> 3-Oxoadipyl-CoA. (3S)-3-Hydroxyadipyl-CoA + NAD+ <=> 3-Oxoadipyl-CoA + NADH + H+ (R06941, EC 1.1.1.157, 1.1.1.35). Catalysed by 3-hydroxybutyryl-CoA dehydrogenase: paaC (LVJ94_05340), LVJ94_06260, LVJ94_06560, LVJ94_14870, LVJ94_19395, LVJ94_19635, LVJ94_21670, LVJ94_34455, LVJ94_52655; 3-hydroxyacyl-CoA dehydrogenase / enoyl-CoA hydratase / 3-hydroxybutyryl-CoA epimerase: fadJ.
9. 3-Oxoadipyl-CoA <=> Succinyl-CoA. Succinyl-CoA + Acetyl-CoA <=> CoA + 3-Oxoadipyl-CoA (R00829, EC 2.3.1.16). Catalysed by acetyl-CoA acyltransferase: LVJ94_10315, LVJ94_15760, LVJ94_25505, fadI.

Riboflavin biosynthesis, plants and bacteria, GTP => riboflavin/FMN/FAD (module M00125, partly present)
1. GTP <=> 2,5-Diamino-6-(5-phospho-D-ribosylamino)pyrimidin-4(3H)-one. GTP + 4 H2O <=> Formate + 2,5-Diamino-6-(5-phospho-D-ribosylamino)pyrimidin-4(3H)-one + 2 Orthophosphate (R00425, EC 3.5.4.25). Catalysed by GTP cyclohydrolase II: ribA (LVJ94_38995); 3,4-dihydroxy 2-butanone 4-phosphate synthase / GTP cyclohydrolase II: ribB (LVJ94_35520).
2. 2,5-Diamino-6-(5-phospho-D-ribosylamino)pyrimidin-4(3H)-one <=> 5-Amino-6-(5'-phosphoribosylamino)uracil. 2,5-Diamino-6-(5-phospho-D-ribosylamino)pyrimidin-4(3H)-one + H2O <=> 5-Amino-6-(5'-phosphoribosylamino)uracil + Ammonia (R03459, EC 3.5.4.26). Catalysed by diaminohydroxyphosphoribosylaminopyrimidine deaminase / 5-amino-6-(5-phosphoribosylamino)uracil reductase: ribD (LVJ94_12730).
3. 5-Amino-6-(5'-phosphoribosylamino)uracil <=> 5-Amino-6-(5'-phospho-D-ribitylamino)uracil. 5-Amino-6-(5'-phospho-D-ribitylamino)uracil + NADP+ <=> 5-Amino-6-(5'-phosphoribosylamino)uracil + NADPH + H+ (R03458, EC 1.1.1.193). Catalysed by diaminohydroxyphosphoribosylaminopyrimidine deaminase / 5-amino-6-(5-phosphoribosylamino)uracil reductase: ribD.
4. 5-Amino-6-(5'-phospho-D-ribitylamino)uracil <=> 5-Amino-6-(1-D-ribitylamino)uracil. Reaction R07280. No gene is listed for this step.
5. New starting compound: D-Ribulose 5-phosphate <=> L-3,4-Dihydroxybutan-2-one 4-phosphate. D-Ribulose 5-phosphate <=> L-3,4-Dihydroxybutan-2-one 4-phosphate + Formate (R07281, EC 4.1.99.12). Catalysed by 3,4-dihydroxy 2-butanone 4-phosphate synthase / GTP cyclohydrolase II: ribB.
6. 5-Amino-6-(1-D-ribitylamino)uracil + L-3,4-Dihydroxybutan-2-one 4-phosphate <=> 6,7-Dimethyl-8-(D-ribityl)lumazine. 5-Amino-6-(1-D-ribitylamino)uracil + L-3,4-Dihydroxybutan-2-one 4-phosphate <=> 6,7-Dimethyl-8-(D-ribityl)lumazine + 2 H2O + Orthophosphate (R04457, EC 2.5.1.78). Catalysed by 6,7-dimethyl-8-ribityllumazine synthase: ribH (LVJ94_35525).
7. 6,7-Dimethyl-8-(D-ribityl)lumazine <=> Riboflavin. 2 6,7-Dimethyl-8-(D-ribityl)lumazine <=> Riboflavin + 5-Amino-6-(1-D-ribitylamino)uracil (R00066, EC 2.5.1.9). Catalysed by riboflavin synthase: LVJ94_35515.
8. Riboflavin <=> FMN. ATP + Riboflavin <=> ADP + FMN (R00549, EC 2.7.1.26). Catalysed by riboflavin kinase / FMN adenylyltransferase: LVJ94_38980.
9. FMN <=> FAD. ATP + FMN <=> Diphosphate + FAD (R00161, EC 2.7.7.2). Catalysed by riboflavin kinase / FMN adenylyltransferase: LVJ94_38980.

Heme biosynthesis, bacteria, glutamyl-tRNA => coproporphyrin III => heme (module M00926, partly present)
1. L-Glutamyl-tRNA(Glu) <=> (S)-4-Amino-5-oxopentanoate. Reaction R04109 (hemA), as in step 2 of module M00121.
2. (S)-4-Amino-5-oxopentanoate <=> 5-Aminolevulinate. Reaction R02272 (hemL, LVJ94_10610, LVJ94_14280, LVJ94_25485), as in step 3 of module M00121.
3. 5-Aminolevulinate <=> Porphobilinogen. Reaction R00036 (hemB), as in step 4 of module M00121.
4. Porphobilinogen <=> Hydroxymethylbilane. Reaction R00084 (hemC), as in step 5 of module M00121.
5. Hydroxymethylbilane <=> Uroporphyrinogen III. Reaction R03165 (LVJ94_11140, LVJ94_35485), as in step 6 of module M00121.
6. Uroporphyrinogen III <=> Coproporphyrinogen III. Reaction R03197 (hemE), as in step 7 of module M00121.
7. Coproporphyrinogen III <=> Coproporphyrin III. Coproporphyrinogen III + 3 Oxygen <=> Coproporphyrin III + 3 Hydrogen peroxide (R04178, EC 1.3.3.15). Catalysed by protoporphyrinogen/coproporphyrinogen III oxidase: hemG.
8. Coproporphyrin III <=> Fe-coproporphyrin III. Fe-coproporphyrin III + 2 H+ <=> Coproporphyrin III + Fe2+ (R11329, EC 4.99.1.9). Catalysed by protoporphyrin/coproporphyrin ferrochelatase: hemH.
9. Fe-coproporphyrin III <=> Heme. Reaction R11522. No gene is listed for this step.

Methionine salvage pathway (module M00034, partly present)
1. L-Methionine <=> S-Adenosyl-L-methionine. Reaction R00177. No gene is listed for this step.
2. S-Adenosyl-L-methionine <=> S-Adenosylmethioninamine. Reaction R00178 (speD), as in step 3 of module M00133.
3. S-Adenosylmethioninamine <=> 5'-Methylthioadenosine. Reaction R01920 (LVJ94_15825), as in step 4 of module M00133.
4. 5'-Methylthioadenosine <=> 5-Methylthio-D-ribose. Reaction R01401. No gene is listed for this step.
5. 5-Methylthio-D-ribose <=> S-Methyl-5-thio-D-ribose 1-phosphate. Reaction R04143. No gene is listed for this step.
- Alternative to steps 4-5: 5'-Methylthioadenosine <=> S-Methyl-5-thio-D-ribose 1-phosphate. 5'-Methylthioadenosine + Orthophosphate <=> Adenine + S-Methyl-5-thio-D-ribose 1-phosphate (R01402, EC 2.4.2.28). Catalysed by 5'-methylthioadenosine phosphorylase: LVJ94_43180; purine-nucleoside/S-methyl-5'-thioadenosine phosphorylase / adenosine deaminase: LVJ94_44255.
6. S-Methyl-5-thio-D-ribose 1-phosphate <=> S-Methyl-5-thio-D-ribulose 1-phosphate (R04420, EC 5.3.1.23). Catalysed by methylthioribose-1-phosphate isomerase: mtnA (LVJ94_14890).
7. S-Methyl-5-thio-D-ribulose 1-phosphate <=> 2,3-Diketo-5-methylthiopentyl-1-phosphate. S-Methyl-5-thio-D-ribulose 1-phosphate <=> 2,3-Diketo-5-methylthiopentyl-1-phosphate + H2O (R07392, EC 4.2.1.109). Catalysed by methylthioribulose-1-phosphate dehydratase: LVJ94_37900.
8. 2,3-Diketo-5-methylthiopentyl-1-phosphate <=> 2-Hydroxy-3-keto-5-methylthiopentenyl-1-phosphate. Reaction R07393. No gene is listed for this step.
9. 2-Hydroxy-3-keto-5-methylthiopentenyl-1-phosphate <=> 1,2-Dihydroxy-5-(methylthio)pent-1-en-3-one. Reaction R07394. No gene is listed for this step.
- Alternative to steps 8-9: 2,3-Diketo-5-methylthiopentyl-1-phosphate <=> 1,2-Dihydroxy-5-(methylthio)pent-1-en-3-one. 2,3-Diketo-5-methylthiopentyl-1-phosphate + H2O <=> 1,2-Dihydroxy-5-(methylthio)pent-1-en-3-one + Orthophosphate (R07395, EC 3.1.3.77). Catalysed by enolase-phosphatase E1: mtnC (LVJ94_37890).
10. 1,2-Dihydroxy-5-(methylthio)pent-1-en-3-one <=> 4-Methylthio-2-oxobutanoic acid. 1,2-Dihydroxy-5-(methylthio)pent-1-en-3-one + Oxygen <=> 4-Methylthio-2-oxobutanoic acid + Formate (R07364, EC 1.13.11.54). Catalysed by 1,2-dihydroxy-3-keto-5-methylthiopentene dioxygenase: LVJ94_37895.
11. 4-Methylthio-2-oxobutanoic acid => L-Methionine. Reaction R07396 or R12507. No gene is listed for this step.

Leucine degradation, leucine => acetoacetate + acetyl-CoA (module M00036, partly present)
1. L-Leucine <=> 4-Methyl-2-oxopentanoate. L-Leucine + 2-Oxoglutarate <=> 4-Methyl-2-oxopentanoate + L-Glutamate (R01090, EC 2.6.1.42). Catalysed by branched-chain amino acid aminotransferase: LVJ94_02050, LVJ94_18935.
2. 4-Methyl-2-oxopentanoate + Enzyme N6-(lipoyl)lysine => [Dihydrolipoyllysine-residue (2-methylpropanoyl)transferase] S-(3-methylbutanoyl)dihydrolipoyllysine. 4-Methyl-2-oxopentanoate + Thiamin diphosphate <=> 3-Methyl-1-hydroxybutyl-ThPP + CO2 (R07601, EC 1.2.4.4). Catalysed by 2-oxoisovalerate dehydrogenase E1 component subunit alpha: LVJ94_16550, LVJ94_23760; 2-oxoisovalerate dehydrogenase E1 component subunit beta: LVJ94_23755; 2-oxoisovalerate dehydrogenase E1 component: LVJ94_29250. Then: 3-Methyl-1-hydroxybutyl-ThPP + Enzyme N6-(lipoyl)lysine <=> [Dihydrolipoyllysine-residue (2-methylpropanoyl)transferase] S-(3-methylbutanoyl)dihydrolipoyllysine + Thiamin diphosphate (R07602, EC 1.2.4.4). Catalysed by 2-oxoisovalerate dehydrogenase E1 component subunit alpha: LVJ94_16550, LVJ94_23760; 2-oxoisovalerate dehydrogenase E1 component subunit beta: LVJ94_23755; 2-oxoisovalerate dehydrogenase E1 component: LVJ94_29250.
3. [Dihydrolipoyllysine-residue (2-methylpropanoyl)transferase] S-(3-methylbutanoyl)dihydrolipoyllysine <=> 3-Methylbutanoyl-CoA + Enzyme N6-(dihydrolipoyl)lysine. 3-Methylbutanoyl-CoA + Enzyme N6-(dihydrolipoyl)lysine <=> CoA + [Dihydrolipoyllysine-residue (2-methylpropanoyl)transferase] S-(3-methylbutanoyl)dihydrolipoyllysine (R04097, EC 2.3.1.168). Catalysed by 2-oxoisovalerate dehydrogenase E2 component (dihydrolipoyl transacylase): LVJ94_40740.
4. Enzyme N6-(dihydrolipoyl)lysine <=> Enzyme N6-(lipoyl)lysine. Reaction R07618 (lpdA), as in step 6 of module M00009.
5. From the product of step 3: 3-Methylbutanoyl-CoA <=> 3-Methylcrotonyl-CoA. 3-Methylbutanoyl-CoA + FAD <=> 3-Methylcrotonyl-CoA + FADH2 (R04095, EC 1.3.8.7). Catalysed by acyl-CoA dehydrogenase: LVJ94_04645, LVJ94_09350, LVJ94_11210, LVJ94_25520, LVJ94_34390, LVJ94_43170, LVJ94_48035.
6. 3-Methylcrotonyl-CoA <=> 3-Methylglutaconyl-CoA. Reaction R04138. No gene is listed for this step.
7. 3-Methylglutaconyl-CoA <=> (S)-3-Hydroxy-3-methylglutaryl-CoA. Reaction R02085. No gene is listed for this step.
8. (S)-3-Hydroxy-3-methylglutaryl-CoA <=> Acetoacetate. (S)-3-Hydroxy-3-methylglutaryl-CoA <=> Acetyl-CoA + Acetoacetate (R01360, EC 4.1.3.4). Catalysed by hydroxymethylglutaryl-CoA lyase: LVJ94_12635.

Menaquinone biosynthesis, chorismate (+ polyprenyl-PP) => menaquinol (module M00116, partly present)
1. Chorismate <=> Isochorismate (R01717, EC 5.4.4.2). Catalysed by menaquinone-specific isochorismate synthase: LVJ94_30460.
2. Isochorismate <=> 2-Succinyl-5-enolpyruvyl-6-hydroxy-3-cyclohexene-1-carboxylate. Isochorismate + 2-Oxoglutarate <=> 2-Succinyl-5-enolpyruvyl-6-hydroxy-3-cyclohexene-1-carboxylate + CO2 (R08165, EC 2.2.1.9). Catalysed by 2-succinyl-5-enolpyruvyl-6-hydroxy-3-cyclohexene-1-carboxylate synthase: menD (LVJ94_30445).
3. 2-Succinyl-5-enolpyruvyl-6-hydroxy-3-cyclohexene-1-carboxylate <=> (1R,6R)-6-Hydroxy-2-succinylcyclohexa-2,4-diene-1-carboxylate. 2-Succinyl-5-enolpyruvyl-6-hydroxy-3-cyclohexene-1-carboxylate <=> (1R,6R)-6-Hydroxy-2-succinylcyclohexa-2,4-diene-1-carboxylate + Pyruvate (R08166, EC 4.2.99.20). Catalysed by 2-succinyl-6-hydroxy-2,4-cyclohexadiene-1-carboxylate synthase: menH (LVJ94_30455).
